One subsystem of Lactobacillus paracollinoides strain TMW 1.1979 (Tjmoutinho/Lactobacillus), a genome-scale metabolic model of Secundilactobacillus paracollinoides: 3 reactions and 2 genes.
The model file names no subsystems; reactions are grouped by the subsystem or pathway that their identifiers have in BiGG, VMH, KEGG or MetaCyc, so a group may be only a fragment of its pathway.

reaction | equation | compartment | EC | gene rule | PMID
rxn03366 | H2O + NADP + 5-(2'-Formylethyl)-4,6-dihydroxypicolinate <=> NADPH + 2 H+ + 5-(2'-Carboxyethyl)-4,6-dihydroxypicolinate | cytosol | 1.2.1.- | 240427_._19_._peg_._1634 | -
rxn03365 | H2O + NAD + 5-(2'-Formylethyl)-4,6-dihydroxypicolinate <=> NADH + 2 H+ + 5-(2'-Carboxyethyl)-4,6-dihydroxypicolinate | cytosol | 1.2.1.- | 240427_._19_._peg_._1634 | -
Indole-3-acetamide amidohydrolase | H2O + Indole-3-acetamide => NH3 + Indoleacetate | cytosol | 3.5.1.4 | 240427_._19_._peg_._1385 | -

Genes: 240427_._19_._peg_._1634, 240427_._19_._peg_._1385

Subsystem: Tryptophan metabolism